A KEGG organism pathway
Organism: Campylobacter jejuni subsp. jejuni NCTC 11168-BN148 (Prokaryotes > Bacteria > Campylobacterota > Campylobacter)
The steps and any description are KEGG's general ones. This genome's genes are matched to them by orthology.

Reactions:
* Phenol => 4-Hydroxybenzoate. 4-Hydroxybenzoate <=> Phenol + CO2 (R01238, EC 4.1.1.61). Catalysed by flavin prenyltransferase: BN148_0768c.
* Benzonitrile => Benzoate. Benzonitrile + 2 H2O <=> Benzoate + Ammonia (R05591, EC 3.5.5.1). Catalysed by nitrilase: BN148_1056c.

This pathway is Aminobenzoate degradation - Campylobacter jejuni subsp. jejuni NCTC 11168-BN148.
KEGG pathway cjb00627
Class: Metabolism > Xenobiotics biodegradation and metabolism
